One subsystem of bin_26_metaspades (gzampieri/coco_paper), a genome-scale metabolic model of an organism or community that the file does not name: 9 reactions and 13 genes.
The model file names no subsystems; reactions are grouped by the subsystem or pathway that their identifiers have in BiGG, VMH, KEGG or MetaCyc, so a group may be only a fragment of its pathway.

reaction | equation | compartment | EC | gene rule | PMID
Alanine glyoxylate aminotransferase  irreversible | L-Alanine + Glyoxylate ⇌ Glycine + Pyruvate | cytosol | 2.6.1.44 | bin_26_metaspades__17_6 | -
Glycine hydroxymethyltransferase, reversible | L-Serine + 5,6,7,8-Tetrahydrofolate ⇌ Glycine + H2O + 5,10-Methylenetetrahydrofolate | cytosol | 2.1.2.1 | bin_26_metaspades__26_18 | -
Glycine C-acetyltransferase | Acetyl-CoA + Glycine ⇌ L-2-Amino-3-oxobutanoate + Coenzyme A | cytosol | 2.3.1.37 | bin_26_metaspades__1_9 | -
Glycerate kinase | ATP + (R)-Glycerate → D-Glycerate 2-phosphate + ADP + H+ | cytosol | 2.7.1.31 | bin_26_metaspades__22_23 | -
Phosphoglycerate dehydrogenase | 3-Phospho-D-glycerate + Nicotinamide adenine dinucleotide → 3-Phosphohydroxypyruvate + H+ + Nicotinamide adenine dinucleotide - reduced | cytosol | 1.1.1.95 | bin_26_metaspades__20_10 or bin_26_metaspades__29_7 | -
Phosphoserine transaminase | 3-Phosphohydroxypyruvate + L-Glutamate → 2-Oxoglutarate + O-Phospho-L-serine | cytosol | 2.6.1.52 | bin_26_metaspades__29_6 | -
D-serine deaminase | D-Serine → Ammonium + Pyruvate | cytosol | 4.3.1.18 | bin_26_metaspades__2_49 | -
L-serine deaminase | L-Serine → Ammonium + Pyruvate | cytosol | 4.3.1.19 | bin_26_metaspades__3_108 or bin_26_metaspades__45_1 or (bin_26_metaspades__4_44 and bin_26_metaspades__4_45) | -
L-threonine dehydrogenase | Nicotinamide adenine dinucleotide + L-Threonine → L-2-Amino-3-oxobutanoate + H+ + Nicotinamide adenine dinucleotide - reduced | cytosol | 1.1.1.103 | bin_26_metaspades__2_173 | -

Subsystem: Glycine and Serine Metabolism